One subsystem of SRR9206312.asm1 (Gibbons-Lab/2021_microbiome_course_data), a genome-scale metabolic model of an organism or community that the file does not name: 5 reactions and 3 genes.
The model file names no subsystems; reactions are grouped by the subsystem or pathway that their identifiers have in BiGG, VMH, KEGG or MetaCyc, so a group may be only a fragment of its pathway.

reaction | equation | compartment | EC | gene rule | PMID
Hydroxymethylpyrimidine kinase (CTP) | 4-Amino-5-hydroxymethyl-2-methylpyrimidine + CTP => 4-Amino-2-methyl-5-phosphomethylpyrimidine + CDP + H+ | cytosol | - | k141_149_33 | -
Hydroxymethylpyrimidine kinase (UTP) | 4-Amino-5-hydroxymethyl-2-methylpyrimidine + UTP => 4-Amino-2-methyl-5-phosphomethylpyrimidine + H+ + UDP | cytosol | - | k141_149_33 | -
Hydroxymethylpyrimidine kinase (GTP) | 4-Amino-5-hydroxymethyl-2-methylpyrimidine + GTP => 4-Amino-2-methyl-5-phosphomethylpyrimidine + GDP + H+ | cytosol | - | k141_149_33 | -
5,10-methylenetetrahydrofolate reductase (FADH2) | FADH2 + H+ + 5,10-Methylenetetrahydrofolate => 5-Methyltetrahydrofolate + FAD | cytosol | 1.7.99.5 | k141_119_96 | -
Phosphopantothenate-cysteine ligase | D-4'-Phosphopantothenate + CTP + L-Cysteine => N-((R)-4-Phosphopantothenoyl)-L-cysteine + CDP + H+ + Phosphate | cytosol | 6.3.2.5 | k141_46_6 | -

Subsystem: Vitamins and Cofactor Biosynthesis